# Glycine, serine and threonine metabolism - Microbulbifer sp. GL-2
KEGG pathway micz00260
Organism: Microbulbifer sp. GL-2 (Prokaryotes > Bacteria > other Gammaproteobacteria > Microbulbifer)
Derived from the reference map by orthology, which does not show that the pathway is active here.
Class: Metabolism > Amino acid metabolism

Serine is derived from 3-phospho-D-glycerate, an intermediate of glycolysis, and glycine is derived from serine. Threonine is an essential amino acid, which animals cannot synthesize. In bacteria and plants, threonine is derived from aspartate.

## Serine biosynthesis, glycerate-3P => serine (module M00020, complete in this genome)
(1) 3-Phospho-D-glycerate <=> 3-Phosphonooxypyruvate. 3-Phospho-D-glycerate + NAD+ <=> 3-Phosphonooxypyruvate + NADH + H+ (R01513, EC 1.1.1.95). Catalysed by D-3-phosphoglycerate dehydrogenase / 2-oxoglutarate reductase: serA (GL2_16810).
(2) 3-Phosphonooxypyruvate <=> O-Phospho-L-serine. O-Phospho-L-serine + 2-Oxoglutarate <=> 3-Phosphonooxypyruvate + L-Glutamate (R04173, EC 2.6.1.52). Catalysed by phosphoserine aminotransferase: serC (GL2_42820).
(3) O-Phospho-L-serine => L-Serine. O-Phospho-L-serine + H2O <=> L-Serine + Orthophosphate (R00582, EC 3.1.3.3). Catalysed by phosphoserine phosphatase: GL2_10150.

## Betaine biosynthesis, choline => betaine (module M00555, complete in this genome)
(1) Choline => Betaine aldehyde. Choline + Acceptor <=> Betaine aldehyde + Reduced acceptor (R01025, EC 1.1.99.1). Catalysed by choline dehydrogenase: betA (GL2_35340).
(2) Betaine aldehyde => Betaine. Betaine aldehyde + NAD+ + H2O <=> Betaine + NADH + 2 H+ (R02565, EC 1.2.1.8). Catalysed by betaine-aldehyde dehydrogenase: betB (GL2_35350). Alternatively: Betaine aldehyde + NADP+ + H2O <=> Betaine + NADPH + 2 H+ (R02566, EC 1.2.1.8). Catalysed by betaine-aldehyde dehydrogenase: betB.

## Glycine cleavage system (module M00621, complete in this genome)
(1) Glycine + Lipoylprotein <=> [Protein]-S8-aminomethyldihydrolipoyllysine + CO2 (R03425, EC 1.4.4.2). Catalysed by glycine cleavage system P protein (glycine dehydrogenase): gcvP (GL2_04410).
(2) [Protein]-S8-aminomethyldihydrolipoyllysine + Tetrahydrofolate <=> Dihydrolipoylprotein + 5,10-Methylenetetrahydrofolate + Ammonia (R04125, EC 2.1.2.10). Catalysed by glycine cleavage system T protein (aminomethyltransferase): gcvT (GL2_17430).
(3) Dihydrolipoylprotein => Lipoylprotein. Dihydrolipoylprotein + NAD+ <=> Lipoylprotein + NADH + H+ (R03815, EC 1.8.1.4). Catalysed by dihydrolipoyl dehydrogenase: lpdG (GL2_24390).
(4) From the substrate of step 2: Glycine + Tetrahydrofolate => Ammonia + 5,10-Methylenetetrahydrofolate. Glycine + Tetrahydrofolate + NAD+ <=> 5,10-Methylenetetrahydrofolate + Ammonia + CO2 + NADH + H+ (R01221, EC 1.4.1.27). Catalysed by glycine cleavage system P protein (glycine dehydrogenase): gcvP; dihydrolipoyl dehydrogenase: lpdG; glycine cleavage system T protein (aminomethyltransferase): gcvT; glycine cleavage system H protein: gcvH (GL2_17440).

## Threonine biosynthesis, aspartate => homoserine => threonine (module M00018, partly present)
(1) L-Aspartate => 4-Phospho-L-aspartate. ATP + L-Aspartate <=> ADP + 4-Phospho-L-aspartate (R00480, EC 2.7.2.4). Catalysed by aspartate kinase: GL2_25740, GL2_35380.
(2) 4-Phospho-L-aspartate => L-Aspartate 4-semialdehyde. L-Aspartate 4-semialdehyde + Orthophosphate + NADP+ <=> 4-Phospho-L-aspartate + NADPH + H+ (R02291, EC 1.2.1.11). Catalysed by aspartate-semialdehyde dehydrogenase: asd-1 (GL2_27340), asd (GL2_27350).
(3) L-Aspartate 4-semialdehyde <=> L-Homoserine. L-Homoserine + NAD+ <=> L-Aspartate 4-semialdehyde + NADH + H+ (R01773, EC 1.1.1.3). Catalysed by homoserine dehydrogenase: GL2_00740. Alternatively: L-Homoserine + NADP+ <=> L-Aspartate 4-semialdehyde + NADPH + H+ (R01775, EC 1.1.1.3). Catalysed by homoserine dehydrogenase: GL2_00740.
(4) L-Homoserine => O-Phospho-L-homoserine. Reaction R01771. No gene is listed for this step.
(5) O-Phospho-L-homoserine => L-Threonine. O-Phospho-L-homoserine + H2O <=> L-Threonine + Orthophosphate (R01466, EC 4.2.3.1). Catalysed by threonine synthase: thrC (GL2_00720).

## Ectoine biosynthesis, aspartate => ectoine (module M00033, partly present)
(1) L-Aspartate => 4-Phospho-L-aspartate. Reaction R00480 (GL2_25740, GL2_35380), as in step 1 of module M00018.
(2) 4-Phospho-L-aspartate => L-Aspartate 4-semialdehyde. Reaction R02291 (asd-1, asd), as in step 2 of module M00018.
(3) L-Aspartate 4-semialdehyde => L-2,4-Diaminobutanoate. L-Glutamate + L-Aspartate 4-semialdehyde <=> 2-Oxoglutarate + L-2,4-Diaminobutanoate (R06977, EC 2.6.1.76). Catalysed by diaminobutyrate-2-oxoglutarate transaminase: ectB_1 (GL2_35300), ectB_2 (GL2_35410).
(4) L-2,4-Diaminobutanoate => N(gamma)-Acetyldiaminobutyrate. Reaction R06978. No gene is listed for this step.
(5) N(gamma)-Acetyldiaminobutyrate => Ectoine. N(gamma)-Acetyldiaminobutyrate <=> H2O + Ectoine (R06979, EC 4.2.1.108). Catalysed by L-ectoine synthase: ectC (GL2_35400).

## Further reactions
Glycine <=> L-Serine. 5,10-Methylenetetrahydrofolate + Glycine + H2O <=> Tetrahydrofolate + L-Serine (R00945, EC 2.1.2.1). Catalysed by glycine hydroxymethyltransferase: glyA (GL2_19390).
L-Serine => Pyruvate. L-Serine <=> Pyruvate + Ammonia (R00220, EC 4.3.1.17, 4.3.1.19). Catalysed by L-serine dehydratase: sdaA (GL2_33490); threonine dehydratase: GL2_02200, ilvA1 (GL2_17320).
Glycine <=> L-2-Amino-3-oxobutanoic acid. Acetyl-CoA + Glycine <=> CoA + L-2-Amino-3-oxobutanoic acid (R00371, EC 2.3.1.29). Catalysed by glycine C-acetyltransferase: kbl (GL2_27820).
Glycine => 5-Aminolevulinate. Succinyl-CoA + Glycine <=> 5-Aminolevulinate + CoA + CO2 (R00830, EC 2.3.1.37). Catalysed by 5-aminolevulinate synthase: GL2_20400.
L-Threonine => 2-Oxobutanoate. L-Threonine <=> 2-Oxobutanoate + Ammonia (R00996, EC 4.3.1.19). Catalysed by threonine dehydratase: GL2_02200, ilvA1.
L-Threonine => L-2-Amino-3-oxobutanoic acid. L-Threonine + NAD+ <=> L-2-Amino-3-oxobutanoic acid + NADH + H+ (R01465, EC 1.1.1.103). Catalysed by threonine 3-dehydrogenase: tdh (GL2_27810).
L-Serine <=> D-Serine (R00589, EC 5.1.1.10). Catalysed by amino-acid racemase: ygeA_1 (GL2_03530), ygeA_2 (GL2_06600).
L-Serine => Phosphatidylserine. CDP-diacylglycerol + L-Serine <=> CMP + Phosphatidylserine (R01800, EC 2.7.8.8). Catalysed by CDP-diacylglycerol---serine O-phosphatidyltransferase: pssA (GL2_07600).
L-Serine => L-Tryptophan. L-Serine + Indoleglycerol phosphate <=> L-Tryptophan + D-Glyceraldehyde 3-phosphate + H2O (R02722, EC 4.2.1.20). Catalysed by tryptophan synthase alpha chain: trpA (GL2_27400); tryptophan synthase beta chain: trpB (GL2_27390).
D-Glycerate <=> Hydroxypyruvate. D-Glycerate + NAD+ <=> Hydroxypyruvate + NADH + H+ (R01388, EC 1.1.1.29). Catalysed by glycerate dehydrogenase: hprA (GL2_06780).
D-Glycerate => 3-Phospho-D-glycerate. ATP + D-Glycerate <=> ADP + 3-Phospho-D-glycerate (R01514, EC 2.7.1.31). Catalysed by D-glycerate 3-kinase: GL2_07190.
2-Phospho-D-glycerate <=> 3-Phospho-D-glycerate (R01518, EC 5.4.2.12). Catalysed by 2,3-bisphosphoglycerate-independent phosphoglycerate mutase: gpmI (GL2_15660).

## Modules complete in this genome
Serine biosynthesis, glycerate-3P => serine (M00020)
Betaine biosynthesis, choline => betaine (M00555)
Glycine cleavage system (M00621)
